AGORA2 Escherichia coli STEC 94C: Fructose and mannose metabolism
Organism: Escherichia coli STEC 94C
18 reactions and 16 genes.

1. D-Fructose 1-Phosphate D-Glyceraldehyde-3-Phosphate-Lyase, EC 4.1.2.13
   D-Fructose 1-phosphate <-> Dihydroxyacetone phosphate + D-Glyceraldehyde  (cytosol)
   Genes: BC19_RS16800

2. L-fuculose 1-phosphate aldolase, EC 4.1.2.17
   L-Fuculose 1-phosphate <-> Dihydroxyacetone phosphate + (S)-lactaldehyde  (cytosol)
   Genes: BC19_RS16015

3. Rhamnulose-1-phosphate aldolase, EC 4.1.2.19
   L-Rhamnulose 1-phosphate <-> Dihydroxyacetone phosphate + (S)-lactaldehyde  (cytosol)
   Genes: BC19_RS22710

4. L-fucose isomerase, EC 5.3.1.25
   L-fucose <-> L-fuculose  (cytosol)
   Genes: BC19_RS16025

5. L-fuculokinase, EC 2.7.1.51
   ATP + L-fuculose -> ADP + L-Fuculose 1-phosphate + H+  (cytosol)
   Genes: BC19_RS16030

6. Hexokinase (D-Mannose:ATP), EC 2.7.1.1, 2.7.1.7
   ATP + D-Mannose -> ADP + H+ + D-Mannose 6-phosphate  (cytosol)

7. Mannose-6-Phosphate Isomerase, EC 5.3.1.8
   D-Mannose 6-phosphate <-> D-Fructose 6-phosphate  (cytosol)
   Genes: BC19_RS09675 or BC19_RS11835

8. mannitol-1-phosphate 5-dehydrogenase, EC 1.1.1.17
   D-Mannitol 1-phosphate + NAD+ <-> D-Fructose 6-phosphate + H+ + NADH  (cytosol)
   Genes: BC19_RS21070

9. sorbitol-6-phosphate dehydrogenase, EC 1.1.1.140
   NAD+ + D-Sorbitol 6-phosphate <-> D-Fructose 6-phosphate + H+ + NADH  (cytosol)
   Genes: BC19_RS15540

10. Phosphomannomutase, EC 5.4.2.8
   D-Mannose 1-phosphate <-> D-Mannose 6-phosphate  (cytosol)
   Genes: BC19_RS11830

11. Mannose-1-Phosphate Guanylyltransferase (GDP), EC 2.7.7.22
   GDP + H+ + D-Mannose 1-phosphate -> GDP-alpha-D-mannose(2-) + phosphate  (cytosol)
   Genes: BC19_RS11835

12. GDP-D-Mannose Dehydratase, EC 4.2.1.47
   GDP-alpha-D-mannose(2-) -> GDP-4-dehydro-6-deoxy-alpha-D-mannose(2-) + H2O  (cytosol)
   Genes: BC19_RS11855

13. GDP-L-Fucose Synthase, EC 1.1.1.271
   GDP-4-dehydro-6-deoxy-alpha-D-mannose(2-) + H+ + NADPH -> GDP-L-fucose(2-) + NADP+  (cytosol)
   Genes: BC19_RS11850

14. Alpha-galactosidase (EC 3.2.1.22)
   H2O + mannotriose (beta-1,4) <-> D-Galactose + Melibiose  (cytosol)
   Genes: BC19_RS24115

15. L-rhamnose isomerase, EC 5.3.1.14
   L-Rhamnose <-> L-Rhamnulose  (cytosol)
   Genes: BC19_RS22715

16. rhamnulokinase, EC 2.7.1.5
   ATP + L-Rhamnulose -> ADP + H+ + L-Rhamnulose 1-phosphate  (cytosol)
   Genes: BC19_RS22720

17. xylose isomerase, EC 5.3.1.5
   D-glucose <-> D-Fructose  (cytosol)
   Genes: BC19_RS20850

18. Hexokinase (D-Fructose:ATP), EC 2.7.1.1, 2.7.1.4
   ATP + D-Fructose -> ADP + D-Fructose 6-phosphate + H+  (cytosol)

Genes: BC19_RS16800, BC19_RS16025, BC19_RS16030, BC19_RS16015, BC19_RS11850, BC19_RS11855, BC19_RS21070, BC19_RS11835, BC19_RS09675, BC19_RS24115, BC19_RS11830, BC19_RS22715, BC19_RS22720, BC19_RS22710, BC19_RS15540, BC19_RS20850